One subsystem of MALME_3M (SysBioChalmers/EnzymeConstrained_humanModels), a genome-scale metabolic model of Homo sapiens: 71 reactions and 55 genes.

1. HMR_0931, EC 1.14.14.1
   arachidonate + H+ + NADPH + O2 → 7-HETE + H2O + NADP+  (cytosol)
   Genes: CYP1B1 or CYP1A1 or CYP2U1

2. HMR_0932, EC 1.14.14.1
   arachidonate + H+ + NADPH + O2 → 8-HETE + H2O + NADP+  (cytosol)
   Genes: CYP1B1 or CYP1A1 or CYP2U1

3. HMR_0933, EC 1.14.14.1
   arachidonate + H+ + NADPH + O2 → 9-HETE + H2O + NADP+  (cytosol)
   Genes: CYP1B1 or CYP1A1 or CYP2U1

4. HMR_0934, EC 1.14.14.1
   arachidonate + H+ + NADPH + O2 → 10-HETE + H2O + NADP+  (cytosol)
   Genes: CYP1B1 or CYP1A1 or CYP2U1

5. HMR_0935, EC 1.14.14.1
   arachidonate + H+ + NADPH + O2 → 11-HETE + H2O + NADP+  (cytosol)
   Genes: CYP1B1 or CYP1A1 or CYP2U1

6. HMR_0936, EC 1.14.14.1
   arachidonate + H+ + NADPH + O2 → 13-HETE + H2O + NADP+  (cytosol)
   Genes: CYP1B1 or CYP1A1 or CYP2U1

7. HMR_0937, EC 1.14.14.1
   arachidonate + H+ + NADPH + O2 → 16(R)-HETE + H2O + NADP+  (cytosol)
   Genes: CYP1B1 or CYP1A1 or CYP2U1

8. HMR_0938, EC 1.14.14.1
   arachidonate + H+ + NADPH + O2 → 17-HETE + H2O + NADP+  (cytosol)
   Genes: CYP1B1 or CYP1A1 or CYP2U1

9. HMR_0939, EC 1.14.14.1
   arachidonate + H+ + NADPH + O2 → 18-HETE + H2O + NADP+  (cytosol)
   Genes: CYP1B1 or CYP1A1 or CYP2U1

10. HMR_0940, EC 1.14.14.1
   arachidonate + H+ + NADPH + O2 → 19(S)-HETE + H2O + NADP+  (cytosol)
   Genes: CYP1B1 or CYP1A1 or CYP2U1

11. Unspecific Monooxygenase, EC 1.14.14.1
   arachidonate + H+ + NADPH + O2 → 5,6-EET + H2O + NADP+  (cytosol)
   Genes: CYP1B1 or CYP1A1 or CYP2U1

12. HMR_0945, EC 3.3.2.9, 3.3.2.10
   5,6-EET + H2O → 5,6-DHET  (cytosol)
   Genes: EPHX2 or EPHX1

13. HMR_0943, EC 1.14.14.1
   arachidonate + FADH2 + O2 → 5,6-EET + FAD + H2O  (cytosol)
   Genes: CYP1B1 or CYP1A1 or CYP2U1
   Evidence: PMID 8651708

14. HMR_0944, EC 1.14.14.1
   arachidonate + FADH2 + O2 → 5,6-EET + FAD + H2O  (endoplasmic reticulum)
   Genes: CYP1B1 or CYP1A1 or CYP2U1
   Evidence: PMID 8651708

15. Unspecific Monooxygenase, EC 1.14.14.1
   arachidonate + H+ + NADPH + O2 → 8,9-EET + H2O + NADP+  (cytosol)
   Genes: CYP1B1 or CYP1A1 or CYP2U1

16. HMR_0949, EC 3.3.2.9, 3.3.2.10
   8,9-EET + H2O → 8,9-DHET  (cytosol)
   Genes: EPHX2 or EPHX1

17. HMR_0947, EC 1.14.14.1
   arachidonate + FADH2 + O2 → 8,9-EET + FAD + H2O  (cytosol)
   Genes: CYP1B1 or CYP1A1 or CYP2U1
   Evidence: PMID 8651708

18. HMR_0948, EC 1.14.14.1
   arachidonate + FADH2 + O2 → 8,9-EET + FAD + H2O  (endoplasmic reticulum)
   Genes: CYP1B1 or CYP1A1 or CYP2U1
   Evidence: PMID 8651708

19. HMR 0950, EC 1.14.14.1
   arachidonate + H+ + NADPH + O2 → 11,12-EET + H2O + NADP+  (cytosol)
   Genes: CYP1B1 or CYP1A1 or CYP2U1

20. HMR_0953, EC 3.3.2.9, 3.3.2.10
   11,12-EET + H2O → 11,12-DHET  (cytosol)
   Genes: EPHX2 or EPHX1

21. HMR_1065, EC 1.1.1.35, 1.3.3.6, 2.3.1.154, 2.3.1.16, 3.1.2.2, 4.2.1.17, 5.1.99.4, 6.2.1.-
   11,12-EET + ATP + CoA + 2 H2O + NAD+ + O2 → 9,10-epoxy-(6Z,12Z)-octadecadienoic acid + acetyl-CoA + AMP + H2O2 + NADH + PPi  (cytosol)
   Genes: ACAA1 or HSD17B10 or HADHA or ACOX3 or ACOT7 or ACOT8 or ACOT2 or ECHS1 or SLC27A1 or HSD17B4 or HADHB or HADH or SLC27A3 or AASDH or ACOX1 or ACSF2 or SLC27A4 or ACAA2 or ACSF3 or ACOT1 or AMACR

22. HMR_1066, EC 1.1.1.35, 1.3.3.6, 2.3.1.154, 2.3.1.16, 3.1.2.2, 4.2.1.17, 5.1.99.4, 6.2.1.-
   9,10-epoxy-(6Z,12Z)-octadecadienoic acid + ATP + CoA + 2 H2O + NAD+ + O2 → 7,8-epoxy-(4Z,10Z)-hexadecadienoic acid + acetyl-CoA + AMP + 2 H+ + H2O2 + NADH + PPi  (cytosol)
   Genes: ACAA1 or HSD17B10 or HADHA or ACOX3 or ACOT7 or ACOT8 or ACOT2 or ECHS1 or SLC27A1 or HSD17B4 or HADHB or HADH or SLC27A3 or AASDH or ACOX1 or ACSF2 or SLC27A4 or ACAA2 or ACSF3 or ACOT1 or AMACR

23. HMR_1067, EC 1.1.1.35, 1.3.3.6, 2.3.1.154, 2.3.1.16, 3.1.2.2, 4.2.1.17, 5.1.99.4, 6.2.1.-
   7,8-epoxy-(4Z,10Z)-hexadecadienoic acid + ATP + CoA + 2 H2O + NAD+ + O2 → 5,6-epoxy-(8Z)-tetradecenoic acid + acetyl-CoA + AMP + H2O2 + NADH + PPi  (cytosol)
   Genes: ACAA1 or HSD17B10 or HADHA or ACOX3 or ACOT7 or ACOT8 or ACOT2 or ECHS1 or SLC27A1 or HSD17B4 or HADHB or HADH or SLC27A3 or AASDH or ACOX1 or ACSF2 or SLC27A4 or ACAA2 or ACSF3 or ACOT1 or AMACR

24. HMR_0951, EC 1.14.14.1
   arachidonate + FADH2 + O2 → 11,12-EET + FAD + H2O  (cytosol)
   Genes: CYP1B1 or CYP1A1 or CYP2U1
   Evidence: PMID 8651708

25. HMR 0954, EC 1.14.14.1
   arachidonate + H+ + NADPH + O2 → 14,15-EET + H2O + NADP+  (cytosol)
   Genes: CYP1B1 or CYP1A1 or CYP2U1

26. HMR_0957, EC 3.3.2.9, 3.3.2.10
   14,15-EET + H2O → 14,15-DHET  (cytosol)
   Genes: EPHX2 or EPHX1

27. HMR_1068, EC 1.1.1.35, 1.3.3.6, 2.3.1.154, 2.3.1.16, 3.1.2.2, 4.2.1.17, 5.1.99.4, 6.2.1.-
   14,15-EET + ATP + CoA + 2 H2O + NAD+ + O2 → 12,13-epoxy-(6Z,9Z)-octadecadienoic acid + acetyl-CoA + AMP + H2O2 + NADH + PPi  (cytosol)
   Genes: ACAA1 or HSD17B10 or HADHA or ACOX3 or ACOT7 or ACOT8 or ACOT2 or ECHS1 or SLC27A1 or HSD17B4 or HADHB or HADH or SLC27A3 or AASDH or ACOX1 or ACSF2 or SLC27A4 or ACAA2 or ACSF3 or ACOT1 or AMACR

28. HMR_1069, EC 1.1.1.35, 1.3.3.6, 2.3.1.154, 2.3.1.16, 3.1.2.2, 4.2.1.17, 5.1.99.4, 6.2.1.-
   12,13-epoxy-(6Z,9Z)-octadecadienoic acid + ATP + CoA + 2 H2O + NAD+ + O2 → 10,11-epoxy-(4Z,7Z)-hexadecadienoic acid + acetyl-CoA + AMP + 2 H+ + H2O2 + NADH + PPi  (cytosol)
   Genes: ACAA1 or HSD17B10 or HADHA or ACOX3 or ACOT7 or ACOT8 or ACOT2 or ECHS1 or SLC27A1 or HSD17B4 or HADHB or HADH or SLC27A3 or AASDH or ACOX1 or ACSF2 or SLC27A4 or ACAA2 or ACSF3 or ACOT1 or AMACR

29. HMR_1070, EC 1.1.1.35, 1.3.3.6, 2.3.1.154, 2.3.1.16, 3.1.2.2, 4.2.1.17, 5.1.99.4, 6.2.1.-
   10,11-epoxy-(4Z,7Z)-hexadecadienoic acid + ATP + CoA + H+ + 2 H2O + NAD+ + O2 → 8,9-epoxy-(5Z)-tetradecenoic acid + acetyl-CoA + AMP + H2O2 + NADH + PPi  (cytosol)
   Genes: ACAA1 or HSD17B10 or HADHA or ACOX3 or ACOT7 or ACOT8 or ACOT2 or ECHS1 or SLC27A1 or HSD17B4 or HADHB or HADH or SLC27A3 or AASDH or ACOX1 or ACSF2 or SLC27A4 or ACAA2 or ACSF3 or ACOT1 or AMACR

30. HMR_0955, EC 1.14.14.1
   arachidonate + FADH2 + O2 → 14,15-EET + FAD + H2O  (cytosol)
   Genes: CYP1B1 or CYP1A1 or CYP2U1
   Evidence: PMID 8651708

31. HMR_0956, EC 1.14.14.1
   arachidonate + FADH2 + O2 → 14,15-EET + FAD + H2O  (endoplasmic reticulum)
   Genes: CYP1B1 or CYP1A1 or CYP2U1
   Evidence: PMID 8651708

32. HMR_0959, EC 1.13.11.34
   5(S)-HPETE → H2O + leukotriene A4  (cytosol)
   Genes: ALOX5
   Evidence: PMID 3164719, 3118366, 3006030

33. Glutathione Peroxidase, EC 1.11.1.9
   5(S)-HPETE + 2 GSH → 5(S)-HETE + GSSG + H2O  (cytosol)
   Genes: GPX7 or PRDX6 or GPX8 or GPX4 or GPX1

34. HMR_0971, EC 1.13.11.34
   5(S)-HETE + 2 H+ + O2 → 5,15-DiHETE + H2O  (cytosol)
   Genes: ALOX5
   Evidence: PMID 1326548, 7929234

35. HMR_0973, EC 1.1.1.184
   5(S)-HETE + NADP+ ⇌ 5-oxo-ETE + H+ + NADPH  (cytosol)
   Genes: DHRS4 or CBR1 or CBR3
   Evidence: PMID 1326548, 7929234

36. Glutathione Peroxidase, EC 1.11.1.9
   5(S)-HPETE + 2 GSH → 5(S)-HETE + GSSG + H2O  (mitochondria)
   Genes: GPX7 or PRDX6 or GPX8 or GPX4 or GPX1

37. Carbonyl Reductase (NADPH), EC 1.1.1.184
   5(S)-HETE + NADP+ ⇌ H+ + NADPH + 5-oxo-ETE  (mitochondria)
   Genes: DHRS4
   Evidence: PMID 1326548, 7929234

38. Arachidonate 12-Lipoxygenase, EC 1.13.11.31
   O2 + 2 5-oxo-ETE → 2 5-oxo-12-HETE  (mitochondria)
   Evidence: PMID 1326548, 7929234

39. Carbonyl Reductase (NADPH), EC 1.1.1.184
   leukotriene B4 + NADP+ ⇌ H+ + NADPH + 5-oxo-12-HETE  (mitochondria)
   Genes: DHRS4
   Evidence: PMID 1326548, 7929234

40. Carbonyl Reductase (NADPH), EC 1.1.1.184
   5,12-DiHETE + NADP+ ⇌ 5-oxo-12-HETE + H+ + NADPH  (cytosol)
   Genes: DHRS4 or CBR1 or CBR3
   Evidence: PMID 7929234, 1326548

41. HMR 0979
   5-oxo-12-HETE ⇌ 5-oxo-6-trans-LTB4  (cytosol)
   Evidence: PMID 1326548, 7929234

42. Carbonyl Reductase (NADPH), EC 1.1.1.184
   leukotriene B4 + NADP+ ⇌ 5-oxo-12-HETE + H+ + NADPH  (cytosol)
   Genes: CBR1 or CBR3
   Evidence: PMID 1326548, 7929234

43. HMR_0992, EC 1.14.14.1
   11,12,15-THETA ⇌ 15H-11,12-EETA + H2O  (cytosol)
   Genes: CYP1B1 or CYP1A1 or CYP2U1

44. HMR_0991, EC 1.14.14.1
   15(S)-HPETE ⇌ 15H-11,12-EETA  (cytosol)
   Genes: CYP1B1 or CYP1A1 or CYP2U1

45. HMR_0994, EC 1.14.14.1
   11,14,15-THETA ⇌ 11h-14,15-EETA + H2O  (cytosol)
   Genes: CYP1B1 or CYP1A1 or CYP2U1

46. HMR_0993, EC 1.14.14.1
   11h-14,15-EETA ⇌ 15(S)-HPETE  (cytosol)
   Genes: CYP1B1 or CYP1A1 or CYP2U1

47. HMR_1002, EC 3.3.2.9, 3.3.2.10
   (5S,6S)-epoxy-(15R)-hydroxy-ETE + H2O ⇌ 15-epi-lipoxin A4  (cytosol)
   Genes: EPHX2 or EPHX1
   Evidence: PMID 11323741, 9870464

48. HMR_1003, EC 3.3.2.9, 3.3.2.10
   (5S,6S)-epoxy-(15R)-hydroxy-ETE + H2O ⇌ 15-epi-lipoxin A4  (peroxisome)
   Genes: EPHX2 or EPHX1
   Evidence: PMID 11323741, 9870464

49. HMR_1004, EC 3.3.2.9, 3.3.2.10
   (5S,6S)-epoxy-(15R)-hydroxy-ETE + H2O ⇌ 15-epi-lipoxin A4  (endoplasmic reticulum)
   Genes: EPHX2 or EPHX1
   Evidence: PMID 11323741, 9870464

50. HMR_1006, EC 3.3.2.9, 3.3.2.10
   (5S,6S)-epoxy-(15R)-hydroxy-ETE + H2O ⇌ 15-epi-lipoxin B4  (cytosol)
   Genes: EPHX2 or EPHX1
   Evidence: PMID 11323741, 9870464

51. HMR_1007, EC 3.3.2.9, 3.3.2.10
   (5S,6S)-epoxy-(15R)-hydroxy-ETE + H2O ⇌ 15-epi-lipoxin B4  (peroxisome)
   Genes: EPHX2 or EPHX1
   Evidence: PMID 11323741, 9870464

52. HMR_1008, EC 3.3.2.9, 3.3.2.10
   (5S,6S)-epoxy-(15R)-hydroxy-ETE + H2O ⇌ 15-epi-lipoxin B4  (endoplasmic reticulum)
   Genes: EPHX2 or EPHX1
   Evidence: PMID 11323741, 9870464

53. HMR_1020, EC 3.3.2.9, 3.3.2.10
   5,6-epoxytetraene + H2O ⇌ lipoxin B4  (cytosol)
   Genes: EPHX2 or EPHX1
   Evidence: PMID 11323741, 9870464

54. HMR_1021, EC 3.3.2.9, 3.3.2.10
   5,6-epoxytetraene + H2O ⇌ lipoxin B4  (nucleus)
   Genes: EPHX2 or EPHX1
   Evidence: PMID 11323741, 9870464

55. HMR_1022, EC 3.3.2.9, 3.3.2.10
   5,6-epoxytetraene + H2O ⇌ lipoxin B4  (endoplasmic reticulum)
   Genes: EPHX2 or EPHX1
   Evidence: PMID 11323741, 9870464

56. HMR_1023, EC 3.3.2.9, 3.3.2.10
   5,6-epoxytetraene + H2O ⇌ lipoxin B4  (peroxisome)
   Genes: EPHX2 or EPHX1
   Evidence: PMID 11323741, 9870464

57. HMR_1025, EC 3.3.2.9, 3.3.2.10
   5,6-epoxytetraene + H2O ⇌ lipoxin A4  (cytosol)
   Genes: EPHX2 or EPHX1
   Evidence: PMID 9870464, 11323741

58. HMR_1026, EC 3.3.2.9, 3.3.2.10
   5,6-epoxytetraene + H2O ⇌ lipoxin A4  (nucleus)
   Genes: EPHX2 or EPHX1
   Evidence: PMID 9870464, 11323741

59. HMR_1027, EC 3.3.2.9, 3.3.2.10
   5,6-epoxytetraene + H2O ⇌ lipoxin A4  (endoplasmic reticulum)
   Genes: EPHX2 or EPHX1
   Evidence: PMID 9870464, 11323741

60. HMR_1028, EC 3.3.2.9, 3.3.2.10
   5,6-epoxytetraene + H2O ⇌ lipoxin A4  (peroxisome)
   Genes: EPHX2 or EPHX1
   Evidence: PMID 9870464, 11323741

61. HMR_1043, EC 1.11.1.9
   12(S)-HPETE ⇌ hepoxilin A3  (cytosol)
   Genes: GPX7 or PRDX6 or GPX8 or GPX4 or GPX1
   Evidence: PMID 9837935, 3942774, 2377602, 10224163

62. HMR_1050, EC 2.5.1.18
   GSH + hepoxilin A3 ⇌ hepoxilin A3-c  (cytosol)
   Genes: GSTO2 or GSTP1 or MGST2 or GSTT2 or GSTZ1 or GSTT2B or GSTM1 or GSTM3 or MGST3 or PTGES or GSTO1 or GSTM4 or GSTA4 or GSTK1 or GSTM2
   Evidence: PMID 9755286

63. HMR_1055, EC 3.3.2.9, 3.3.2.10
   H2O + hepoxilin A3 ⇌ trioxilin A3  (cytosol)
   Genes: EPHX2 or EPHX1
   Evidence: PMID 3942774

64. HMR_1045, EC 1.11.1.9
   12(S)-HPETE ⇌ hepoxilin A3  (extracellular)
   Genes: GPX7 or PRDX6 or GPX8 or GPX4 or GPX1
   Evidence: PMID 9837935, 3942774, 2377602, 10224163

65. HMR_1048, EC 1.11.1.9
   12(S)-HPETE ⇌ hepoxilin A3  (peroxisome)
   Genes: GPX7 or PRDX6 or GPX8 or GPX4 or GPX1
   Evidence: PMID 9837935, 3942774, 2377602, 10224163

66. HMR_1054, EC 2.5.1.18
   GSH + hepoxilin A3 ⇌ hepoxilin A3-c  (peroxisome)
   Genes: GSTO2 or GSTP1 or MGST2 or GSTT2 or GSTZ1 or GSTT2B or GSTM1 or GSTM3 or MGST3 or PTGES or GSTO1 or GSTM4 or GSTA4 or GSTK1 or GSTM2
   Evidence: PMID 9755286

67. HMR_1058, EC 3.3.2.9, 3.3.2.10
   H2O + hepoxilin A3 ⇌ trioxilin A3  (peroxisome)
   Genes: EPHX2 or EPHX1
   Evidence: PMID 3942774

68. HMR_1049, EC 1.11.1.9
   12(S)-HPETE ⇌ hepoxilin A3  (endoplasmic reticulum)
   Genes: GPX7 or PRDX6 or GPX8 or GPX4 or GPX1
   Evidence: PMID 9837935, 3942774, 2377602, 10224163

69. HMR_1057, EC 3.3.2.9, 3.3.2.10
   H2O + hepoxilin A3 ⇌ trioxilin A3  (endoplasmic reticulum)
   Genes: EPHX2 or EPHX1
   Evidence: PMID 3942774

70. HMR_1074, EC 1.3.1.-
   12(S)-HETE + H+ + NADH ⇌ 12-hetre + NAD+  (cytosol)
   Genes: PTGR1 or HSD17B12

71. HMR_3015, EC 3.1.2.2, 3.1.2.22
   arachidonyl-CoA + H2O → arachidonate + CoA + H+  (peroxisome)
   Genes: ACOT7 or ACOT2 or PPT1 or ACOT1 or PPT2 or EGFL8
   Evidence: PMID 10092594, 6151837

Subsystem: Arachidonic acid metabolism